One subsystem of 164 (SBRG/bigg_models), a genome-scale metabolic model of an organism or community that the file does not name: 4 reactions and 8 genes.

1. OPET decarboxylase
   5-Carboxy-2-oxohept-3-enedioate => CO2 + 2-Hydroxyhepta-2-4-dienedioate  (cytosol)
   Genes: SFxv_4778

2. HPA permease
   H+ [periplasm] + 3 Hydroxyphenylacetic acid [periplasm] => 3 Hydroxyphenylacetic acid [cytosol] + H+ [cytosol]
   Genes: SFxv_4772

3. HPA monooxygenase, EC 1.14.13.3, 1.14.14.9
   H+ + NADH + O2 + 3 Hydroxyphenylacetic acid => NAD+ + H2O + 3-4-Dihydroxyphenylacetate  (cytosol)
   Genes: SFxv_4767 and hpaB

4. Phenylacetic acid transport via outer membrane porin
   Phenylacetic acid [extracellular] <=> Phenylacetic acid [periplasm]
   Genes: SFxv_0306 or SFxv_1001 or SFxv_2039 or SFxv_2535

Subsystem: Aromatic Acid Breakdown